One subsystem of miBC2022_Adlercreutzia_aquisgranensis_DSM108611-draft (thh32/MiMiC2), a genome-scale metabolic model of an organism or community that the file does not name: 25 reactions and 1 gene.

1. 2,5-dioxopentanoate:NADP+ 5-oxidoreductase, EC 1.2.1.3, 1.1.1.70
   H2O + NADP + 2,5-Dioxopentanoate ⇌ 2 H+ + 2-Oxoglutarate + NADPH  (cytosol)
   Genes: NODE_3_length_224018_cov_390.624977_140438_139119

2. Acetaldehyde:NAD+ oxidoreductase, EC 1.2.1.3, 1.1.1.70
   H2O + NAD + Acetaldehyde → 2 H+ + NADH + Acetate  (cytosol)
   Genes: NODE_3_length_224018_cov_390.624977_140438_139119

3. 3-aminopropanal:NAD+ oxidoreductase, EC 1.2.1.3, 1.1.1.70
   2 H+ + NADH + beta-Alanine ⇌ H2O + NAD + 3-Aminopropanal  (cytosol)
   Genes: NODE_3_length_224018_cov_390.624977_140438_139119

4. D-Glyceraldehyde:NAD+ oxidoreductase, EC 1.2.1.3, 1.1.1.70
   H2O + NAD + D-Glyceraldehyde → 2 H+ + NADH + Glycerate  (cytosol)
   Genes: NODE_3_length_224018_cov_390.624977_140438_139119

5. 4-Aminobutyraldehyde:NAD+ oxidoreductase, EC 1.2.1.3, 1.1.1.70
   H2O + NADP + 4-Aminobutanal → 2 H+ + NADPH + GABA  (cytosol)
   Genes: NODE_3_length_224018_cov_390.624977_140438_139119

6. 4-aminobutanal:NAD+ 1-oxidoreductase, EC 1.2.1.3, 1.1.1.70
   H2O + NAD + 4-Aminobutanal → 2 H+ + NADH + GABA  (cytosol)
   Genes: NODE_3_length_224018_cov_390.624977_140438_139119

7. Indole-3-acetaldehyde:NAD+ oxidoreductase, EC 1.2.1.3, 1.1.1.70
   H2O + NAD + Indoleacetaldehyde ⇌ 2 H+ + NADH + Indoleacetate  (cytosol)
   Genes: NODE_3_length_224018_cov_390.624977_140438_139119

8. 2-Propyn-1-al:NAD+ oxidoreductase, EC 1.2.1.3, 1.1.1.70
   H2O + NAD + 2-Propyn-1-al ⇌ 2 H+ + NADH + Propynoate  (cytosol)
   Genes: NODE_3_length_224018_cov_390.624977_140438_139119

9. D-Glucuronolactone:NAD+ oxidoreductase, EC 1.2.1.3, 1.1.1.70
   2 H2O + NAD + Glucurone → 3 H+ + NADH + D-Glucarate  (cytosol)
   Genes: NODE_3_length_224018_cov_390.624977_140438_139119

10. 4-Trimethylammoniobutanal:NAD+ 1-oxidoreductase, EC 1.2.1.3, 1.1.1.70
   H2O + NAD + 4-Trimethylammoniobutanal ⇌ 2 H+ + NADH + gamma-butyrobetaine  (cytosol)
   Genes: NODE_3_length_224018_cov_390.624977_140438_139119

11. 3,4-Dihydroxyphenylacetaldehyde:NAD+ oxidoreductase, EC 1.2.1.3, 1.1.1.70
   H2O + NAD + Protocatechuatealdehyde ⇌ 2 H+ + NADH + Homoprotocatechuate  (cytosol)
   Genes: NODE_3_length_224018_cov_390.624977_140438_139119

12. (S)-Methylmalonate semialdehyde:NAD+ oxidoreductase, EC 1.2.1.3, 1.1.1.70
   H2O + NAD + 3-Oxo-2-methylpropanoate ⇌ 2 H+ + NADH + Methylmalonate  (cytosol)
   Genes: NODE_3_length_224018_cov_390.624977_140438_139119

13. Imidazole acetaldehyde:NAD+ oxidoreductase, EC 1.2.1.3, 1.1.1.70
   H2O + NAD + Imidazole acetaldehyde ⇌ 2 H+ + NADH + 4-Imidazoleacetate  (cytosol)
   Genes: NODE_3_length_224018_cov_390.624977_140438_139119

14. 3alpha,7alpha-Dihydroxy-5beta-cholestan-26-al:NAD+ oxidoreductase, EC 1.2.1.3, 1.1.1.70
   H2O + NAD + 3alpha,7alpha-Dihydroxy-5beta-cholestan-26-al ⇌ 2 H+ + NADH + 3alpha,7alpha-Dihydroxy-5beta-cholestanate  (cytosol)
   Genes: NODE_3_length_224018_cov_390.624977_140438_139119

15. 3,4-Dihydroxymandelaldehyde:NAD+ oxidoreductase, EC 1.2.1.3, 1.1.1.70
   H2O + NAD + 3,4-Dihydroxymandelaldehyde ⇌ 2 H+ + NADH + Dihydroxymandelic acid  (cytosol)
   Genes: NODE_3_length_224018_cov_390.624977_140438_139119

16. 3-Methoxy-4-hydroxyphenylglycolaldehyde:NAD+ oxidoreductase, EC 1.2.1.3, 1.1.1.70
   H2O + NAD + 3-Methoxy-4-hydroxyphenylglycolaldehyde ⇌ 2 H+ + NADH + Vanillylmandelic acid  (cytosol)
   Genes: NODE_3_length_224018_cov_390.624977_140438_139119

17. 5-Hydroxyindoleacetaldehyde:NAD+ oxidoreductase, EC 1.2.1.3, 1.1.1.70
   H2O + NAD + 5-Hydroxyindoleacetaldehyde ⇌ 2 H+ + NADH + 5-Hydroxyindoleacetate  (cytosol)
   Genes: NODE_3_length_224018_cov_390.624977_140438_139119

18. N4-Acetylaminobutanal:NAD+ oxidoreductase, EC 1.2.1.3, 1.1.1.70
   H2O + NAD + N4-Acetylaminobutanal ⇌ 2 H+ + NADH + 4-Acetamidobutanoate  (cytosol)
   Genes: NODE_3_length_224018_cov_390.624977_140438_139119

19. Chloroacetaldehyde:NAD+ oxidoreductase, EC 1.2.1.3, 1.1.1.70
   H2O + NAD + 2-Chloroethanal ⇌ 2 H+ + NADH + Chloroacetic acid  (cytosol)
   Genes: NODE_3_length_224018_cov_390.624977_140438_139119

20. Aldehyde:NAD+ oxidoreductase, EC 1.2.1.3, 1.1.1.70
   H2O + NAD + Perillaldehyde ⇌ 2 H+ + NADH + Perillic acid  (cytosol)
   Genes: NODE_3_length_224018_cov_390.624977_140438_139119

21. 1-octanal dehydrogenase (NAD+), EC 1.2.1.3, 1.1.1.70
   H2O + NAD + octanal ⇌ 2 H+ + NADH + octanoate  (cytosol)
   Genes: NODE_3_length_224018_cov_390.624977_140438_139119

22. fatty aldehyde dehydrogenase, EC 1.2.1.3, 1.1.1.70
   H2O + NAD + 1-Octanal ⇌ 2 H+ + NADH + octanoate  (cytosol)
   Genes: NODE_3_length_224018_cov_390.624977_140438_139119

23. aldehyde dehydrogenase, putative / antiquitin, putative, EC 1.2.1.3, 1.1.1.70
   H2O + NADP + Acetaldehyde → 2 H+ + NADPH + Acetate  (cytosol)
   Genes: NODE_3_length_224018_cov_390.624977_140438_139119

24. 3-Butyn-1-al:NAD+ oxidoreductase, EC 1.2.1.3, 1.1.1.70
   H2O + NAD + 3-Butyn-1-al ⇌ 2 H+ + NADH + 3-Butynoate  (cytosol)
   Genes: NODE_3_length_224018_cov_390.624977_140438_139119

25. ALDEHYDE DEHYDROGENASE, EC 1.2.1.3, 1.1.1.70
   H2O + NAD + 2-Oxopropanal → Pyruvate + 2 H+ + NADH  (cytosol)
   Genes: NODE_3_length_224018_cov_390.624977_140438_139119

Subsystem: limonene degradation IV (anaerobic)